One subsystem of AGORA2 Salmonella enterica subsp enterica serovar Enteritidis str 648901 1 17, a genome-scale metabolic model of Salmonella enterica subsp enterica serovar Enteritidis str 648901 1 17, version 2.01: 24 reactions and 19 genes.

1. oxidoreductase, EC 1.14.13.-
   2-Octaprenyl-3-methyl-6-methoxy-1,4-benzoquinone + NADPH + O2 -> H2O + NADP+ + 2-Octaprenyl-3-methyl-5-hydroxy-6-methoxy-1,4-benzoquinone  (cytosol)
   Genes: 984223.3.3873_16.peg

2. 3-demethylubiquinone-9 3-o-methyltransferase, EC 2.1.1.64
   S-Adenosyl-L-methionine + 2-Octaprenyl-3-methyl-5-hydroxy-6-methoxy-1,4-benzoquinone <-> S-Adenosyl-L-homocysteine + Ubiquinone-8  (cytosol)
   Genes: 984223.3.1879_11.peg or 984223.3.1879_11.peg or 984223.3.354_11.peg or 984223.3.354_11.peg

3. S-adenosylmethione:2-demthylmenaquinone methyltransferase (menaquinone 8)
   2-Demethylmenaquinone 8 + S-Adenosyl-L-methionine <-> S-Adenosyl-L-homocysteine + H+ + Menaquinone 8  (cytosol)
   Genes: 984223.3.208.peg

4. S-adenosylmethione:2-demthylmenaquinole methyltransferase (menaquinone 8), EC 2.1.1.163
   2-Demethylmenaquinol 8 + S-Adenosyl-L-methionine -> S-Adenosyl-L-homocysteine + H+ + Menaquinol 8  (cytosol)

5. Chorismate pyruvate lyase, EC 4.1.3.40
   chorismate -> 4-hydroxybenzoate + Pyruvate  (cytosol)
   Genes: 984223.3.2217_1.peg

6. Hydroxybenzoate octaprenyltransferase, EC 2.5.1.39
   4-hydroxybenzoate + all-trans-Octaprenyl diphosphate -> 3-Octaprenyl-4-hydroxybenzoate + Diphosphate  (cytosol)
   Genes: 984223.3.2216_4.peg

7. Octaprenyl-hydroxybenzoate decarboxylase, EC 4.1.1.-
   3-Octaprenyl-4-hydroxybenzoate + H+ -> 2-Octaprenylphenol + CO2  (cytosol)
   Genes: 984223.3.200_6.peg

8. R04987, EC 1.14.13.-
   2-Octaprenylphenol + H+ + NADPH + O2 -> 2-Octaprenyl-6-hydroxyphenol + H2O + NADP+  (cytosol)
   Genes: 984223.3.4419.peg

9. 2-octaprenyl-6-hydroxyphenol methylase, EC 2.1.1.222, 2.1.1.64
   2-Octaprenyl-6-hydroxyphenol + S-Adenosyl-L-methionine -> 2-Octaprenyl-6-methoxyphenol + S-Adenosyl-L-homocysteine + H+  (cytosol)
   Genes: 984223.3.1879_11.peg or 984223.3.1879_11.peg or 984223.3.354_11.peg or 984223.3.354_11.peg

10. 2-octaprenyl-6-methoxyphenol hydroxylase, EC 1.14.13.-
   2-Octaprenyl-6-methoxyphenol + O2 -> 2-Octaprenyl-6-methoxy-1,4-benzoquinone + H2O  (cytosol)
   Genes: 984223.3.4420.peg

11. 2-octaprenyl-6-methoxyphenol hydroxylase (anaerobic), EC 1.14.13.-
   2-Octaprenyl-6-methoxyphenol + 2 ATP + 3 H2O + NAD+ -> 2-Octaprenyl-6-methoxy-1,4-benzoquinol + 2 ADP + 3 H+ + NADH + 2 phosphate  (cytosol)

12. 2-Octaprenyl-6-methoxy-benzoquinol methylase, EC 2.1.1.201
   2-Octaprenyl-6-methoxy-1,4-benzoquinol + S-Adenosyl-L-methionine -> 2-Octaprenyl-3-methyl-6-methoxy- 1,4-benzoquinol + S-Adenosyl-L-homocysteine + H+  (cytosol)

13. 2-Octaprenyl-3-methyl-6-methoxy-1,4-benzoquinol hydroxylase (anaerobic), EC 1.14.13.-
   2-Octaprenyl-3-methyl-6-methoxy- 1,4-benzoquinol + 2 ATP + 3 H2O + NAD+ -> 2-Octaprenyl-3-methyl-5-hydroxy-6-methoxy-1,4-benzoquinol + 2 ADP + 3 H+ + NADH + 2 phosphate  (cytosol)

14. 3-Dimethylubiquinonol 3-methyltransferase, EC 2.1.1.64
   2-Octaprenyl-3-methyl-5-hydroxy-6-methoxy-1,4-benzoquinol + S-Adenosyl-L-methionine -> S-Adenosyl-L-homocysteine + H+ + Ubiquinol-8  (cytosol)

15. 2-Octaprenylphenol hydroxylase (anaerobic)
   2-Octaprenylphenol + 2 ATP + 3 H2O + NAD+ -> 2-Octaprenyl-6-hydroxyphenol + 2 ADP + 3 H+ + NADH + 2 phosphate  (cytosol)

16. isochorismate synthase, EC 5.4.99.6
   chorismate <-> Isochorismate  (cytosol)
   Genes: 984223.3.1845.peg

17. 2-succinyl-5-enolpyruvyl-6-hydroxy-3-cyclohexene-1-carboxylic-acid synthase, EC 2.2.1.9
   2-Oxoglutarate + H+ + Isochorismate -> 2-Succinyl-5-enolpyruvyl-6-hydroxy-3-cyclohexene-1-carboxylate + CO2  (cytosol)
   Genes: 984223.3.1846.peg

18. 2-succinyl-6-hydroxy-2,4-cyclohexadiene-1-carboxylate synthase, EC 4.2.99.20
   2-Succinyl-5-enolpyruvyl-6-hydroxy-3-cyclohexene-1-carboxylate -> 2-Succinyl-6-hydroxy-2,4-cyclohexadiene-1-carboxylate + Pyruvate  (cytosol)
   Genes: 984223.3.1847.peg

19. O-succinylbenzoate-CoA synthase, EC 4.2.1.-
   2-Succinyl-6-hydroxy-2,4-cyclohexadiene-1-carboxylate -> H2O + o-Succinylbenzoate  (cytosol)
   Genes: 984223.3.1849.peg

20. o-succinylbenzoate-CoA ligase, EC 6.2.1.26
   ATP + CoA + o-Succinylbenzoate -> AMP + Diphosphate + O-Succinylbenzoyl-CoA  (cytosol)
   Genes: 984223.3.1850.peg

21. 1,4-dihydroxy-2-naphthoyl-CoA synthase
   H+ + O-Succinylbenzoyl-CoA -> 1,4-Dihydroxy-2-naphthoyl-CoA + H2O  (cytosol)
   Genes: SEEE1616_RS35655 or SEEE1616_RS36365

22. 1,4-dihydroxy-2-naphthoyl-CoA hydrolase
   1,4-Dihydroxy-2-naphthoyl-CoA + H2O -> CoA + 1,4-Dihydroxy-2-naphthoate + H+  (cytosol)
   Genes: 984223.3.3602.peg

23. 1,4-dihydroxy-2-naphthoate octaprenyltransferase
   1,4-Dihydroxy-2-naphthoate + all-trans-Octaprenyl diphosphate -> 2-Demethylmenaquinone 8 + CO2 + H+ + Diphosphate  (cytosol)
   Genes: 984223.3.3325.peg

24. naphthoate synthase, EC 4.1.3.36
   O-Succinylbenzoyl-CoA -> CoA + 1,4-Dihydroxy-2-naphthoate  (cytosol)
   Genes: 984223.3.1848.peg

Genes: 984223.3.3873_16.peg, 984223.3.4420.peg, 984223.3.208.peg, 984223.3.2217_1.peg, 984223.3.3325.peg, SEEE1616_RS35655, SEEE1616_RS36365, 984223.3.1879_11.peg, 984223.3.354_11.peg, 984223.3.2216_4.peg, 984223.3.1845.peg, 984223.3.3602.peg, 984223.3.4419.peg, 984223.3.1848.peg, 984223.3.200_6.peg, 984223.3.1846.peg, 984223.3.1847.peg, 984223.3.1850.peg, 984223.3.1849.peg

Subsystem: Ubiquinone and other terpenoid-quinone biosynthesis